A KEGG organism pathway
Organism: Mesorhizobium sp. INR15 (Prokaryotes > Bacteria > Alphaproteobacteria > Hyphomicrobiales)
Derived from the reference map by orthology, which does not show that the pathway is active here.
Only part of this genome's gene assignments is listed here.

Reactions
- gamma-L-Glutamyl-L-cysteine => Glutathione. ATP + gamma-L-Glutamyl-L-cysteine + Glycine <=> ADP + Orthophosphate + Glutathione (R00497, EC 6.3.2.3). Catalysed by glutathione synthase: gshB (GA829_04060).
- NADPH + Glutathione disulfide => NADP+ + Glutathione. 2 Glutathione + NADP+ <=> Glutathione disulfide + NADPH + H+ (R00115, EC 1.8.1.7). Catalysed by glutathione reductase (NADPH): gor (GA829_22145).
- Glutathione => Cys-Gly + L-Glutamate. Glutathione + H2O <=> Cys-Gly + L-Glutamate (R00494, EC 3.4.19.13). Catalysed by gamma-glutamyltranspeptidase / glutathione hydrolase: ggt (GA829_03685), ggt (GA829_32075).
- Cys-Gly => Glycine + L-Cysteine. Cys-Gly + H2O <=> L-Cysteine + Glycine (R00899, EC 3.4.11.2). Catalysed by aminopeptidase N: pepN (GA829_27380).
- Glutathione + L-Amino acid => (5-L-Glutamyl)-L-amino acid + Cys-Gly. Glutathione + L-Amino acid <=> Cys-Gly + (5-L-Glutamyl)-L-amino acid (R01262, EC 2.3.2.2). Catalysed by gamma-glutamyltranspeptidase / glutathione hydrolase: ggt.
- R-S-Glutathione => R-S-Cysteinylglycine + L-Glutamate. R-S-Glutathione + H2O <=> R-S-Cysteinylglycine + L-Glutamate (R03916, EC 2.3.2.2). Catalysed by gamma-glutamyltranspeptidase / glutathione hydrolase: ggt.
- R-S-Cysteinylglycine => S-Substituted L-cysteine + Glycine. R-S-Cysteinylglycine + H2O <=> S-Substituted L-cysteine + Glycine (R04951, EC 3.4.11.2). Catalysed by aminopeptidase N: pepN.
- NADP+ => NADPH. 6-Phospho-D-gluconate + NADP+ <=> D-Ribulose 5-phosphate + CO2 + NADPH + H+ (R01528, EC 1.1.1.44). Catalysed by 6-phosphogluconate dehydrogenase: gnd (GA829_05955), gndA (GA829_09680).
- NADP+ => NADPH. beta-D-Glucose 6-phosphate + NADP+ <=> D-Glucono-1,5-lactone 6-phosphate + NADPH + H+ (R02736, EC 1.1.1.363, 1.1.1.49). Catalysed by glucose-6-phosphate 1-dehydrogenase: zwf (GA829_05950), zwf (GA829_31565).
- L-Ornithine => Putrescine. L-Ornithine <=> Putrescine + CO2 (R00670, EC 4.1.1.17). Catalysed by ornithine decarboxylase: GA829_17465.

The pathway described above: Glutathione metabolism - Mesorhizobium sp. INR15
KEGG pathway meir00480
Class: Metabolism > Metabolism of other amino acids
